YT_bin_29_pep (JianfengLiu1/Biohydrogen_GEMs_iMeta): Vitamins and Cofactor Biosynthesis
Organism: an organism or community that the file does not name
5 reactions and 1 gene.
The model file names no subsystems; reactions are grouped by the subsystem or pathway that their identifiers have in BiGG, VMH, KEGG or MetaCyc, so a group may be only a fragment of its pathway.

- Coenzyme A + H2O → 2 H+ + Pantetheine 4'-phosphate + Adenosine 3',5'-bisphosphate in the cytosol. Acyl Carrier Protein Synthase (EC 3.6.1.-), encoded by YT_bin_29_GM000995.
- Flavin adenine dinucleotide reduced + H+ + 5,10-Methylenetetrahydrofolate → 5-Methyltetrahydrofolate + Flavin adenine dinucleotide oxidized in the cytosol. 5,10-methylenetetrahydrofolate reductase (FADH2) (EC 1.7.99.5), no gene assigned.
- D-4'-Phosphopantothenate + CTP + L-Cysteine → N-((R)-4-Phosphopantothenoyl)-L-cysteine + CDP + H+ + Phosphate in the cytosol. Phosphopantothenate-cysteine ligase (EC 6.3.2.5), no gene assigned.
- 5-amino-1-(5-phospho-D-ribosyl)imidazole → 5-hydroxybenzimidazole + Formate + Ammonium + Phosphate in the cytosol. 5-hydroxybenzimidazole synthase, no gene assigned.
- 5-hydroxybenzimidazole + 2 S-Adenosyl-L-methionine + Nicotinamide adenine dinucleotide phosphate - reduced → 5,6-Dimethylbenzimidazole + 2 S-Adenosyl-L-homocysteine + H2O + H+ + Nicotinamide adenine dinucleotide phosphate in the cytosol. 5-hydroxybenzimidazole methyltransferase, no gene assigned.